Organism: Bos taurus
Category: Metabolite Pathway / Metabolic
Propagated by homology from SMP0015390

Steps:
1. L-Serine + PC(18:4(6Z,9Z,12Z,15Z)/20:3(8Z,11Z,14Z)) => PS(18:4(6Z,9Z,12Z,15Z)/20:3(8Z,11Z,14Z)) + Choline; catalysed by Phosphatidylserine synthase 1 (PTDSS1); EC 2.7.8.-
2. Transport: PS(18:4(6Z,9Z,12Z,15Z)/20:3(8Z,11Z,14Z)) [Endoplasmic Reticulum Membrane] => PS(18:4(6Z,9Z,12Z,15Z)/20:3(8Z,11Z,14Z)) [Mitochondrial Inner Membrane]
3. PS(18:4(6Z,9Z,12Z,15Z)/20:3(8Z,11Z,14Z)) => PE(18:4(6Z,9Z,12Z,15Z)/20:3(8Z,11Z,14Z)) + Carbon dioxide; catalysed by Phosphatidylserine decarboxylase proenzyme, mitochondrial (PISD)
4. Transport: PE(18:4(6Z,9Z,12Z,15Z)/20:3(8Z,11Z,14Z)) [Endoplasmic Reticulum Membrane] => PE(18:4(6Z,9Z,12Z,15Z)/20:3(8Z,11Z,14Z)) [Mitochondrial Inner Membrane]
5. Ethanolamine + Adenosine triphosphate => Adenosine diphosphate + Hydrogen Ion + O-Phosphoethanolamine; catalysed by Choline kinase alpha (CHKA); EC 2.7.1.82
6. Cytidine triphosphate + O-Phosphoethanolamine => CDP-Ethanolamine + Pyrophosphate; catalysed by Ethanolamine-phosphate cytidylyltransferase (PCYT2); EC 2.7.7.14
7. CDP-Ethanolamine + DG(18:4(6Z,9Z,12Z,15Z)/20:3(8Z,11Z,14Z)/0:0) => Cytidine monophosphate + PE(18:4(6Z,9Z,12Z,15Z)/20:3(8Z,11Z,14Z)); catalysed by Ethanolaminephosphotransferase 1 (SELENOI)

Linked pathways:
Phosphatidylcholine Biosynthesis via PC(18:4(6Z,9Z,12Z,15Z)/20:3(8Z,11Z,14Z))

Proteins:
Phosphatidylserine decarboxylase proenzyme, mitochondrial (PISD, Q58DH2); Ethanolamine-phosphate cytidylyltransferase (PCYT2, Q5EA75); Choline kinase alpha (CHKA, F1MI39); Phosphatidylserine synthase 1 (PTDSS1, Q2KHY9); Ethanolaminephosphotransferase 1 (SELENOI, Q17QM4)

Metabolites:
Adenosine diphosphate; Adenosine triphosphate; CDP-Ethanolamine; Carbon dioxide; Choline; Cytidine monophosphate; Cytidine triphosphate; DG(18:4(6Z,9Z,12Z,15Z)/20:3(8Z,11Z,14Z)/0:0); Ethanolamine; Hydrogen Ion; L-Serine; O-Phosphoethanolamine; PC(18:4(6Z,9Z,12Z,15Z)/20:3(8Z,11Z,14Z)); PE(18:4(6Z,9Z,12Z,15Z)/20:3(8Z,11Z,14Z)); PS(18:4(6Z,9Z,12Z,15Z)/20:3(8Z,11Z,14Z)); Pyrophosphate

Description:
Phosphatidylethanolamines (PE) are a class of phospholipids that incorporate a phosphoric acid headgroup into a diacylglycerol backbone. They are the second most abundant phospholipid in eukaryotic cell membranes, and contrary to phosphatidylcholine, it is concentrated with phosphatidylserine in the cell membrane's inner leaflet. In the visualization, all enzymes that are dark green in colour are membrane-localized. The first pathway synthesizes phosphatidylethanolamine from ethanolamine via the Kennedy pathway. First, the cytosol-localized enzyme choline/ethanolamine kinase catalyzes the conversion of choline into phosphocholine. Second, choline-phosphate cytidylyltransferase, localized to the endoplasmic reticulum membrane, catalyzes the conversion of phosphocholine to CDP-choline. Last, choline/ethanolaminephosphotransferase catalyzes phosphatidylcholine biosynthesis from CDP-choline. It requires either magnesium or manganese ions as cofactors. Phosphatidylethanolamine is also synthesized from phosphatidylserine at the mitochondrial inner membrane by phosphatidylserine decarboxylase. Phosphatidylserine, itself, is synthesized using a base-exchange reaction with phosphatidylcholine. This reaction is catalyzed by phosphatidylserine synthase which is located in the endoplasmic reticulum membrane.

References:
PMID 19393038, PMID 16305752, PMID 6859873

Pathway: Phosphatidylethanolamine Biosynthesis PE(18:4(6Z,9Z,12Z,15Z)/20:3(8Z,11Z,14Z)) (SMP0082505, PW083523)